Sulfur metabolism in Shigella dysenteriae 155 74
Subsystem of AGORA2 Shigella dysenteriae 155 74, a genome-scale metabolic model of Shigella dysenteriae 155 74, version 2.01. It holds 8 reactions and 10 genes.

1. Adenosine phosphosulfate reductase (Menaquinol), EC 1.8.4.8
   Menaquinol 8 + Phosphoadenosine phosphosulfate → 2 H+ + Menaquinone 8 + adenosine 3,5-bismonophosphate(4-) + Sulfite  (cytosol)
   Genes: 766142.3.3514_12.peg

2. sulfite reductase (NADPH2), EC 1.8.1.2
   5 H+ + 3 NADPH + Sulfite → 3 H2O + Hydrogen sulfide + 3 NADP+  (cytosol)
   Genes: 766142.3.3515_14.peg or 766142.3.3516_15.peg

3. Thiosulfate Sulfurtransferase, EC 2.8.1.1
   hydrogen cyanide + thiosulfate(2-) ⇌ H+ + Sulfite + thiocyanate  (cytosol)
   Genes: SD15574_RS05370

4. Sulfate adenyltransferase, EC 2.7.7.4
   ATP + GTP + H2O + sulfate → 5-adenylyl sulfate(2-) + GDP + phosphate + Diphosphate  (cytosol)
   Genes: SD15574_RS07990 and SD15574_RS07985

5. Taurine dioxygenase, EC 1.14.11.17
   2-Oxoglutarate + O2 + Taurine → Aminoacetaldehyde + CO2 + H+ + Sulfite + Succinate  (cytosol)
   Genes: SD15574_RS04475

6. FMN-dependent monooxygenase taurine
   Reduced FMN + O2 + Taurine → Aminoacetaldehyde + FMN + H2O + H+ + Sulfite  (cytosol)
   Genes: SD15574_RS16810

7. AMP,sulfite:thioredoxin-disulfide oxidoreductase(adenosine-5-phosphosulfate-forming), EC 1.8.4.10
   H2O + Phosphoadenosine phosphosulfate + Reduced thioredoxin → AMP + 2 H+ + phosphate + Sulfite + Oxidized thioredoxin  (cytosol)
   Genes: SD15574_RS07930 and unknown gene

8. Thioredoxin reductase (EC 1.8.1.9)
   H+ + NADPH + Oxidized thioredoxin ⇌ NADP+ + Reduced thioredoxin  (cytosol)
   Genes: SD15574_RS12455